One subsystem of KBase model GCF_000012305.1, a genome-scale metabolic model of Psychrobacter arcticus 273-4: 12 reactions and 11 genes.
The model file names no subsystems; reactions are grouped by the subsystem or pathway that their identifiers have in BiGG, VMH, KEGG or MetaCyc, so a group may be only a fragment of its pathway.

reaction | equation | compartment | EC | gene rule | PMID
acetyl-CoA:L-serine O-acetyltransferase | Acetyl-CoA + L-Serine -> CoA + O-Acetyl-L-serine | cytosol | 2.3.1.30 | PSYC_RS06145 | -
O3-acetyl-L-serine:hydrogen-sulfide 2-amino-2-carboxyethyltransferase | H2S + O-Acetyl-L-serine -> Acetate + L-Cysteine | cytosol | 2.5.1.47, 2.5.1.65 | PSYC_RS01790 | -
S-methyl-5'-thioadenosine:phosphate S-methyl-5-thio-alpha-D-ribosyl-transferase | Phosphate + 5-Methylthioadenosine <-> Adenine + methylthioribose-1-phosphate | cytosol | 2.4.2.28 | PSYC_RS06015 | -
O4-succinyl-L-homoserine:hydrogen sulfide S-(3-amino-3-carboxypropyl)transferase | H2S + O-Succinyl-L-homoserine -> Succinate + Homocysteine | cytosol | 2.5.1.-, 2.5.1.48 | PSYC_RS04130 | -
5-Methyltetrahydropteroyltri-L-glutamate:L-homocysteine S-methyltransferase | Homocysteine + 5-Methyltetrahydropteroyltri-L-glutamate <-> L-Methionine + Tetrahydropteroyltri-L-glutamate | cytosol | 2.1.1.14 | PSYC_RS04405 | -
ATP:L-methionine S-adenosyltransferase | H2O + ATP + L-Methionine -> Phosphate + PPi + S-Adenosyl-L-methionine + H+ | cytosol | 2.5.1.6 | PSYC_RS04310 | -
L-methionine:oxidized-thioredoxin S-oxidoreductase | H2O + L-Methionine + trdox <-> L-Methionine S-oxide + trdrd | cytosol | 1.8.4.13, 1.8.4.14 | PSYC_RS05450 and PSYC_RS10085 | -
O-acetyl-L-homoserine acetate-lyase (L-homocysteine forming) | H2S2O3 + O-Acetyl-L-homoserine + trdrd -> Acetate + H+ + Sulfite + Homocysteine + trdox | cytosol | - | PSYC_RS04130 | -
5-Methyltetrahydrofolate:L-homocysteine S-methyltransferase | Homocysteine + 5-Methyltetrahydrofolate <-> L-Methionine + Tetrahydrofolate | cytosol | 2.1.1.13 | PSYC_RS02090 | -
S-Adenosyl-L-homocysteine hydrolase | H2O + S-Adenosyl-homocysteine <-> Homocysteine + Adenosine | cytosol | 3.3.1.1 | PSYC_RS05025 | -
Acetyl-CoA:L-homoserine O-acetyltransferase | Acetyl-CoA + L-Homoserine -> CoA + O-Acetyl-L-homoserine | cytosol | 2.3.1.31 | PSYC_RS01940 | -
O-acetyl-L-homoserine:hydrogen sulfide S-(3-amino-3-carboxypropyl)transferase | H2S + O-Acetyl-L-homoserine -> Acetate + Homocysteine | cytosol | 2.5.1.49, 4.2.99.10 | PSYC_RS04130 | -

Genes: PSYC_RS06145, PSYC_RS01790, PSYC_RS06015, PSYC_RS04130, PSYC_RS04405, PSYC_RS04310, PSYC_RS05450, PSYC_RS10085, PSYC_RS01940, PSYC_RS02090, PSYC_RS05025

Subsystem: Cysteine and methionine metabolism